One subsystem of Path2Models BMID000000142494, a genome-scale metabolic model of Neisseria meningitidis serogroup B (strain M01-240355): 9 reactions and 5 genes.
The model assigns no subsystems; reactions are grouped by the KEGG pathway of their KEGG reaction, so a group may be only a fragment of its pathway. Arrows are two-way because the pipeline did not curate directions.

1. Pyridoxamine:oxygen oxidoreductase (deaminating), EC 1.4.3.5
   H2O + dioxygen + pyridoxaminium(1+) <-> NH4(+) + hydrogen peroxide + pyridoxal  (intracellular)
   Genes: NMBM01240355_1294

2. Pyridoxamine-5'-phosphate:oxygen oxidoreductase (deaminating), EC 1.4.3.5
   H2O + pyridoxamine 5'-phosphate(1-) + dioxygen <-> NH4(+) + pyridoxal 5'-phosphate + hydrogen peroxide  (intracellular)
   Genes: NMBM01240355_1294

3. Pyridoxine 5-phosphate:oxygen oxidoreductase, EC 1.4.3.5
   dioxygen + pyridoxine 5'-phosphate(2-) <-> pyridoxal 5'-phosphate + hydrogen peroxide  (intracellular)
   Genes: NMBM01240355_1294

4. Pyridoxine:oxygen oxidoreductase (deaminating), EC 1.1.3.12, 1.4.3.5
   dioxygen + pyridoxine <-> hydrogen peroxide + pyridoxal  (intracellular)
   Genes: NMBM01240355_1294

5. Pyridoxine:NADP+ 4-oxidoreductase, EC 1.1.1.65
   H(+) + pyridoxal + NADPH <-> pyridoxine + NADP(+)  (intracellular)
   Genes: NMBM01240355_1294

6. NAD-dependent threonine 4-phosphate dehydrogenase, EC 1.1.1.262
   2 H(+) + NADH(2-) + (2S)-2-amino-3-oxo-4-(phosphonatooxy)butanoate <-> 4-(phosphonooxy)-L-threonine + NAD(+)  (intracellular)
   Genes: NMBM01240355_0199

7. O-Phospho-4-hydroxy-L-threonine phospho-lyase (adding water), EC 4.2.3.1
   H2O + 4-(phosphonooxy)-L-threonine <-> 4-hydroxy-L-threonine + phosphate  (intracellular)
   Genes: NMBM01240355_1182

8. O-Phospho-4-hydroxy-L-threonine:2-oxoglutarate aminotransferase, EC 2.6.1.52
   2-oxoglutarate + 4-(phosphonooxy)-L-threonine <-> (R)-3-hydroxy-2-oxo-4-(phosphonatoooxy)butanoate + L-glutamate  (intracellular)
   Genes: NMBM01240355_1559

9. pyridoxine 5'-phosphate synthase, EC 2.6.99.2
   H(+) + 2 H2O + pyridoxine 5'-phosphate(2-) + phosphate <-> 3-ammonio-2-oxopropyl phosphate(1-) + 1-deoxy-D-xylulose 5-phosphate(2-)  (intracellular)
   Genes: NMBM01240355_0456

Genes: NMBM01240355_1294, NMBM01240355_1182, NMBM01240355_0199, NMBM01240355_1559, NMBM01240355_0456

Subsystem: Vitamin B6 metabolism